Arginine and proline metabolism in Streptococcus mutans
Subsystem of 1309.331 (emmamglass/PATHGENN), a genome-scale metabolic model of Streptococcus mutans. It holds 20 reactions and 22 genes.
The model file names no subsystems; reactions are grouped by the subsystem or pathway that their identifiers have in BiGG, VMH, KEGG or MetaCyc, so a group may be only a fragment of its pathway.
Identifiers like nma:NMA1129 are KEGG genes, often of other species, which seem to stand in for this genome's matching genes.

- Creatinine + H2O + H+ ⇌ N-Methylhydantoin + NH3 in the cytosol. Creatinine iminohydrolase (EC 3.5.4.1, 3.5.4.21), encoded by nma:NMA1129.
- (R)-Lipoic acid + 5-Aminopentanoate ⇌ D-Proline + Dihydrolipoate in the cytosol. 5-Aminopentanoate:lipoate oxidoreductase (cyclizing) (EC 1.21.4.1), encoded by smu:SMU_527.
- trans-4-Hydroxy-L-proline + NAD ⇌ 3-Hydroxy-L-1-pyrroline-5-carboxylate + NADH + 2 H+ in the cytosol. HPROa (EC 1.5.1.2), encoded by smu:SMU_1974 or fpla:A4U99_07255.
- NADP + trans-4-Hydroxy-L-proline ⇌ NADPH + 2 H+ + 3-Hydroxy-L-1-pyrroline-5-carboxylate in the cytosol. L-hydroxyproline dehydrogenase (NADP) (EC 1.5.1.2), encoded by smu:SMU_1974 or fpla:A4U99_07255.
- Putrescine + Acetyl-CoA → N-Acetylputrescine + CoA + H+ in the cytosol. Acetyl-Coa:Putrescine N-Acetyltransferase (EC 2.3.1.57), encoded by cle:Clole_3801 or hme:HFX_1972.
- (2S,4R)-2-amino-4-hydroxypentanedioate + 2-Oxoglutarate ⇌ (2R)-2-hydroxy-4-oxopentanedioate + L-Glutamate in the cytosol. L-erythro-4-Hydroxyglutamate:2-oxoglutarate aminotransferase (EC 2.6.1.1, 2.6.1.23), encoded by nbv:T478_0471.
- L-Glutamate + ATP ⇌ ADP + L-Glutamyl 5-phosphate in the cytosol. ATP-L-glutamate 5-phosphotransferase (EC 2.7.2.11), encoded by smj:SMULJ23_1536.
- NADPH + H+ + L-Glutamyl 5-phosphate → L-Glutamate5-semialdehyde + NADP + Phosphate in the cytosol. Glutamate-5-Semialdehyde Dehydrogenase, Glyoxysome (EC 1.2.1.41), encoded by smut:SMUGS5_01945.
- N-Acetylornithine + 2-Oxoglutarate ⇌ 2-Acetamido-5-oxopentanoate + L-Glutamate in the cytosol. 2-N-acetyl-L-ornithine:2-oxoglutarate 5-aminotransferase (EC 2.6.1.11), encoded by smut:SMUGS5_02935.
- Acetyl-CoA + L-Glutamate → N-Acetyl-L-glutamate + CoA + H+ in the cytosol. Amino-Acid N-Acetyltransferase (EC 2.3.1.1), encoded by ccha:ELD05_03155 or smut:SMUGS5_02925.
- ATP + N-Acetyl-L-glutamate ⇌ n-acetylglutamyl-phosphate + ADP in the cytosol. ACETYLGLUTKIN-RXN (EC 2.7.2.8), encoded by smu:SMU_665.
- NADPH + H+ + n-acetylglutamyl-phosphate ⇌ NADP + Phosphate + 2-Acetamido-5-oxopentanoate in the cytosol. N-Acetyl-G-Glutamyl-Phosphate Reductase, Irreversible, Mitochondrial (EC 1.2.1.38), encoded by smu:SMU_663.
- L-Glutamate + N-Acetylornithine ⇌ Ornithine + N-Acetyl-L-glutamate in the cytosol. 2-N-acetyl-L-ornithine:L-glutamate N-acetyltransferase (EC 2.3.1.35), encoded by smut:SMUGS5_02925.
- Ornithine → L-Proline + NH3 in the cytosol. L-Ornithine Ammonia-Lyase (Cyclizing; L-Proline-Forming) (EC 4.3.1.12), encoded by car:cauri_1343.
- L-Proline + NADP ⇌ 1-Pyrroline-5-carboxylate + NADPH + 2 H+ in the cytosol. 1-pyrroline-5-carboxylate reductase (EC 1.5.1.2), encoded by smu:SMU_1974 or fpla:A4U99_07255.
- NAD + L-Proline ⇌ NADH + 2 H+ + 1-Pyrroline-5-carboxylate in the cytosol. 1-pyrroline-5-carboxylate reductase (EC 1.5.1.2), encoded by smu:SMU_1974 or fpla:A4U99_07255.
- L-Proline → D-Proline in the cytosol. Proline Racemase (EC 5.1.1.4), encoded by hdi:HDIA_0807.
- Ornithine + Carbamoylphosphate → Phosphate + H+ + Citrulline in the cytosol. Carbamoyl-phosphate:L-ornithine carbamoyltransferase (EC 2.1.3.3), encoded by smut:SMUGS5_02475.
- 4-Guanidinobutanamide + H2O → 4-Guanidinobutanoate + NH3 in the cytosol. 4-Guanidinobutanamide amidohydrolase (EC 3.5.1.4), encoded by smu:SMU_1218 or fbt:D770_25305 or lagg:B0E33_10030 or vei:Veis_0353.
- Allophanate + H2O + 3 H+ → 2 CO2 + 2 NH3 in the cytosol. Urea-1-carboxylate amidohydrolase (EC 3.5.1.54), encoded by ndp:E2C04_14660.

Genes: smj:SMULJ23_1536, nma:NMA1129, smu:SMU_527, smu:SMU_1974, fpla:A4U99_07255, cle:Clole_3801, hme:HFX_1972, nbv:T478_0471, smu:SMU_1218, fbt:D770_25305, lagg:B0E33_10030, vei:Veis_0353, smut:SMUGS5_02935, ccha:ELD05_03155, smut:SMUGS5_02925, ndp:E2C04_14660, car:cauri_1343, smut:SMUGS5_02475, smu:SMU_665, smut:SMUGS5_01945, smu:SMU_663, hdi:HDIA_0807